Path2Models BMID000000140234: Novobiocin biosynthesis
Organism: Variovorax paradoxus (strain S110)
2 reactions and 8 genes.
The model assigns no subsystems; reactions are grouped by the KEGG pathway of their KEGG reaction, so a group may be only a fragment of its pathway. Arrows are two-way because the pipeline did not curate directions.

- 2-oxoglutarate + L-tyrosine zwitterion <-> 3-(4-hydroxyphenyl)pyruvate + L-glutamate in the intracellular. L-tyrosine:2-oxoglutarate aminotransferase (EC 2.6.1.1, 2.6.1.5, 2.6.1.57, 2.6.1.9), encoded by Vapar_0312 or Vapar_5800 or Vapar_6360 or Vapar_1167 or Vapar_1479 or Vapar_2556 or Vapar_2139.
- prephenate + NAD(+) <-> NADH(2-) + CO(2) + 3-(4-hydroxyphenyl)pyruvate in the intracellular. Prephenate:NAD+ oxidoreductase(decarboxylating) (EC 1.3.1.12, 1.3.1.43, 1.3.1.52), encoded by Vapar_1616.